CS_bin_20_pep (JianfengLiu1/Biohydrogen_GEMs_iMeta): ATP-driven transport
Organism: an organism or community that the file does not name
10 reactions and 4 genes.
The model file names no subsystems; reactions are grouped by the subsystem or pathway that their identifiers have in BiGG, VMH, KEGG or MetaCyc, so a group may be only a fragment of its pathway.

- L-Arginine [extracellular space] + ATP [cytosol] + H2O [cytosol] => ADP [cytosol] + L-Arginine [cytosol] + H+ [cytosol] + Phosphate [cytosol]. L-arginine transport via ABC system (EC 3.6.3.21), encoded by CS_bin_20_GM000157.
- L-Asparagine [extracellular space] + ATP [cytosol] + H2O [cytosol] => ADP [cytosol] + L-Asparagine [cytosol] + H+ [cytosol] + Phosphate [cytosol]. L-asparagine transport via ABC system, encoded by CS_bin_20_GM000157.
- ATP [cytosol] + Glycine [extracellular space] + H2O [cytosol] => ADP [cytosol] + Glycine [cytosol] + H+ [cytosol] + Phosphate [cytosol]. Glycine transport via ABC system, encoded by CS_bin_20_GM000157.
- ATP [cytosol] + H2O [cytosol] + L-Lysine [extracellular space] => ADP [cytosol] + H+ [cytosol] + L-Lysine [cytosol] + Phosphate [cytosol]. L-lysine transport via ABC system (EC 3.6.3.21), encoded by CS_bin_20_GM000157.
- ATP [cytosol] + H2O [cytosol] + Sodium [extracellular space] => ADP [cytosol] + H+ [cytosol] + Sodium [cytosol] + Phosphate [cytosol]. NAabc, encoded by CS_bin_20_GM001788.
- ATP [cytosol] + H2O [cytosol] + L-Phenylalanine [extracellular space] => ADP [cytosol] + H+ [cytosol] + L-Phenylalanine [cytosol] + Phosphate [cytosol]. PHEabc, encoded by CS_bin_20_GM000157.
- ATP [cytosol] + H2O [cytosol] + L-Serine [extracellular space] => ADP [cytosol] + H+ [cytosol] + Phosphate [cytosol] + L-Serine [cytosol]. L-serine transport via ABC system, encoded by CS_bin_20_GM000157.
- ATP [cytosol] + H2O [cytosol] + L-Threonine [extracellular space] => ADP [cytosol] + H+ [cytosol] + Phosphate [cytosol] + L-Threonine [cytosol]. L-threonine transport via ABC system, encoded by CS_bin_20_GM000157 or (CS_bin_20_GM000954 and CS_bin_20_GM001878).
- ATP [cytosol] + H2O [cytosol] + L-Tryptophan [extracellular space] => ADP [cytosol] + H+ [cytosol] + Phosphate [cytosol] + L-Tryptophan [cytosol]. TRPabc, encoded by CS_bin_20_GM000157.
- ATP [cytosol] + H2O [cytosol] + L-Tyrosine [extracellular space] => ADP [cytosol] + H+ [cytosol] + Phosphate [cytosol] + L-Tyrosine [cytosol]. TYRabc, encoded by CS_bin_20_GM000157.

Genes: CS_bin_20_GM000157, CS_bin_20_GM001788, CS_bin_20_GM000954, CS_bin_20_GM001878